EMBL GEMs Methylomonas koyamae JCM 16701: 4 hydroxyphenylacetate catabolism
Organism: Methylomonas koyamae JCM 16701
5 reactions and 1 gene.
The model file names no subsystems; reactions are grouped by the subsystem or pathway that their identifiers have in BiGG, VMH, KEGG or MetaCyc, so a group may be only a fragment of its pathway.

1. 4 hydroxyphenylacetate 3 monooxygenase FADH2 (4HOXPACMOF), EC 1.14.14.9
   FADH2 + O2 + 4-Hydroxyphenylacetate -> FAD + H2O + 3-4-Dihydroxyphenylacetate  (cytosol)

2. 3 4 dihydroxyphenylacetate 2 3 dioxygenase (DHPDO), EC 1.13.11.15
   O2 + 3-4-Dihydroxyphenylacetate -> H+ + 2-Hydroxy-5-carboxymethylmuconate-Semialdehyde  (cytosol)

3. 5 carboxy 2 oxohept 3 enedioate decarboxylation (OPTCCL)
   H+ + 5-Carboxy-2-oxohept-3-enedioate -> CO2 + 2-Hydroxyhepta-2-4-dienedioate  (cytosol)
   Genes: WP_054763355.1

4. 2hh24dd hydratase (2HH24DDH)
   H2O + 2-Hydroxyhepta-2-4-dienedioate -> 4-Hydroxy-2-ketopimelate  (cytosol)

5. 4h2kpi Lyase (4H2KPILY), EC 4.1.2.52
   4-Hydroxy-2-ketopimelate -> Pyruvate + Succinic semialdehyde  (cytosol)